One subsystem of jmc_AM1_KO_renamed (jeremymchacon/comets_protocols), a genome-scale metabolic model of an organism or community that the file does not name: 20 reactions.
The model file names no subsystems; reactions are grouped by the subsystem or pathway that their identifiers have in BiGG, VMH, KEGG or MetaCyc, so a group may be only a fragment of its pathway.

reaction | equation | compartment | EC | gene rule | PMID
1-pyrroline-5-carboxylate dehydrogenase | 1-Pyrroline-5-carboxylate + 2 H2O + NAD+ => glu-L + H+ + NADH | cytosol | 1.2.1.88, 1.5.1.12 | - | -
N-acetylglutamate synthase | Acetyl-CoA + glu-L => N-Acetyl-L-glutamate + CoA + H+ | cytosol | 2.3.1.1 | - | -
Acetylglutamate kinase | N-Acetyl-L-glutamate + ATP C10H12N5O13P3 => N-Acetyl-L-glutamyl 5-phosphate + ADP C10H12N5O10P2 | cytosol | 2.7.2.8 | - | -
N-acetyl-g-glutamyl-phosphate reductase | N-Acetyl-L-glutamate 5-semialdehyde + NADP+ + Phosphate <=> N-Acetyl-L-glutamyl 5-phosphate + H+ + NADPH | cytosol | 1.2.1.38 | - | -
Acetylornithine transaminase | N2-Acetyl-L-ornithine + 2-Oxoglutarate <=> N-Acetyl-L-glutamate 5-semialdehyde + glu-L | cytosol | 2.6.1.11 | - | -
Glutamate 5-kinase | ATP C10H12N5O13P3 + glu-L => L-Glutamate 5-phosphate + ADP C10H12N5O10P2 | cytosol | 2.7.2.11 | - | -
Glutamate-5-semialdehyde dehydrogenase | L-Glutamate 5-phosphate + H+ + NADPH => L-Glutamate 5-semialdehyde + NADP+ + Phosphate | cytosol | 1.2.1.41 | - | -
Pyrroline-5-carboxylate reductase | NADPH + 1-Pyrroline-5-carboxylate + 2 H+ => NADP+ + pro-L | cytosol | 1.5.1.2 | - | -
Acetylornithine deacetylase | N2-Acetyl-L-ornithine + H2O => orn-L + Acetate | cytosol | 3.5.1.14, 3.5.1.16 | - | -
Ornithine carbamoyltransferase | Carbamoyl phosphate + orn-L <=> citr-L + H+ + Phosphate | cytosol | 2.1.3.3 | - | -
Argininosuccinate synthase | citr-L + asp-L + ATP C10H12N5O13P3 => N(omega)-(L-Arginino)succinate + AMP C10H12N5O7P + H+ + Diphosphate | cytosol | 6.3.4.5 | - | -
Argininosuccinate lyase | N(omega)-(L-Arginino)succinate <=> arg-L + Fumarate | cytosol | 4.3.2.1 | - | -
Ornithine Decarboxylase | H+ + orn-L => CO2 + Putrescine | cytosol | 4.1.1.17 | - | -
Spermidine synthase | S-Adenosylmethioninamine + Putrescine => Spermidine + 5-Methylthioadenosine + H+ | cytosol | 2.5.1.16 | - | -
5  methylthioadenosine phosphorylase | 5-Methylthioadenosine + Phosphate => 5-Methylthio-5-deoxy-D-ribose 1-phosphate + Adenine | cytosol | 2.4.2.28 | - | -
Spermidine acetyltransferase | Acetyl-CoA + Spermidine => N1-Acetylspermidine + CoA + H+ | cytosol | 2.3.1.57 | - | -
Ornithine cyclodeaminase | orn-L => Ammonium + pro-L | cytosol | 4.3.1.12 | - | -
Carbamoyl-phosphate synthase (glutamine-hydrolysing) | 2 ATP C10H12N5O13P3 + gln-L + H2O + Bicarbonate => Carbamoyl phosphate + 2 ADP C10H12N5O10P2 + glu-L + 2 H+ + Phosphate | cytosol | 6.3.5.5 | - | -
Agmatinase | Agmatine + H2O => Putrescine + Urea CH4N2O | cytosol | 3.5.3.11 | - | -
Succinate-semialdehyde dehydrogenase (NAD) | Succinic semialdehyde + H2O + NAD+ => 2 H+ + NADH + Succinate | cytosol | 1.2.1.16, 1.2.1.24 | - | -

Subsystem: Arginine and proline metabolism